Cardiolipin Biosynthesis CL(14:0/22:5(7Z,10Z,13Z,16Z,19Z)/22:5(7Z,10Z,13Z,16Z,19Z)/22:6(4Z,7Z,10Z,13Z,16Z,19Z)) (SMP0221317)

Organism: Homo sapiens
Category: Metabolite Pathway / Metabolic

Description
Cardiolipin (CL) is an important component of the inner mitochondrial membrane where it constitutes about 20% of the total lipid composition. It is essential for the optimal function of numerous enzymes that are involved in mitochondrial energy metabolism (Wikipedia). Cardiolipin biosynthesis occurs mainly in the mitochondria, but there also exists an alternative synthesis route for CDP-diacylglycerol that takes place in the endoplasmic reticulum. This second route may supplement this pathway. All membrane-localized enzymes are coloured dark green in the image. First, dihydroxyacetone phosphate (or glycerone phosphate) from glycolysis is used by the cytosolic enzyme glycerol-3-phosphate dehydrogenase [NAD(+)] to synthesize sn-glycerol 3-phosphate. Second, the mitochondrial outer membrane enzyme glycerol-3-phosphate acyltransferase esterifies an acyl-group to the sn-1 position of sn-glycerol 3-phosphate to form 1-acyl-sn-glycerol 3-phosphate (lysophosphatidic acid or LPA). Third, the enzyme 1-acyl-sn-glycerol-3-phosphate acyltransferase converts LPA into phosphatidic acid (PA or 1,2-diacyl-sn-glycerol 3-phosphate) by esterifying an acyl-group to the sn-2 position of the glycerol backbone. PA is then transferred to the inner mitochondrial membrane to continue cardiolipin synthesis. Fourth, magnesium-dependent phosphatidate cytidylyltransferase catalyzes the conversion of PA into CDP-diacylglycerol. Fifth, CDP-diacylglycerol--glycerol-3-phosphate 3-phosphatidyltransferase synthesizes phosphatidylglycerophosphate (PGP). Sixth, phosphatidylglycerophosphatase and protein-tyrosine phosphatase dephosphorylates PGP to form phosphatidylglycerol (PG). Last, cardiolipin synthase catalyzes the synthesis of cardiolipin by transferring a phosphatidyl group from a second CDP-diacylglycerol to PG. It requires a divalent metal cation cofactor.

Proteins
Glycerol-3-phosphate dehydrogenase [NAD(+)], cytoplasmic (GPD1, P21695); 1-Acyl-sn-glycerol-3-phosphate acyltransferase epsilon (AGPAT5, Q9NUQ2); Phosphatidate cytidylyltransferase 2 (CDS2, O95674); CDP-diacylglycerol--glycerol-3-phosphate 3-phosphatidyltransferase, mitochondrial (PGS1, Q32NB8); Phosphatidylglycerophosphatase and protein-tyrosine phosphatase 1 (PTPMT1, Q8WUK0); Cardiolipin synthase (CRLS1, Q9UJA2); Glycerol-3-phosphate acyltransferase

Genes in the diagram
GPAM

Metabolites
CDP-DG(14:0/18:1(9Z)); Coenzyme A; Cytidine monophosphate; Cytidine triphosphate; Dihydroxyacetone phosphate; Glycerol 3-phosphate; Hydrogen Ion; LysoPA(14:0/0:0); NAD; NADH; Oleoyl-CoA; PA(14:0/18:1(9Z)); PG(16:0/16:0); PGP(14:0/18:1(9Z)); Phosphate; Pyrophosphate; Tetradecanoyl-CoA ; Water

Reactions among these elements
1. Dihydroxyacetone phosphate + NADH => Glycerol 3-phosphate + NAD; enzyme: Glycerol-3-phosphate dehydrogenase [NAD(+)], cytoplasmic (GPD1)
2. CDP-DG(14:0/18:1(9Z)) + Glycerol 3-phosphate => PGP(14:0/18:1(9Z)) + Cytidine monophosphate; enzyme: CDP-diacylglycerol--glycerol-3-phosphate 3-phosphatidyltransferase, mitochondrial
3. Tetradecanoyl-CoA  + Glycerol 3-phosphate => Coenzyme A + LysoPA(14:0/0:0); enzyme: Glycerol-3-phosphate acyltransferase (GPAM), glycerol-3-phosphate acyltransferase
4. LysoPA(14:0/0:0) + Oleoyl-CoA => Coenzyme A + PA(14:0/18:1(9Z)); enzyme: 1-Acyl-sn-glycerol-3-phosphate acyltransferase epsilon

References
PMID 16678169, PMID 21173190, PMID 22409430, PMID 16460752, PMID 24549054, PMID 7772607, PMID 14702039, PMID 17974005